Transport in Homo sapiens
Subsystem of SNB_19_Zielinski_2017_core (PhysiCelldFBA/dfba_sbml_models), a genome-scale metabolic model of Homo sapiens. It holds 7 reactions and 16 genes.
The model file names no subsystems; reactions are grouped by the subsystem or pathway that their identifiers have in BiGG, VMH, KEGG or MetaCyc, so a group may be only a fragment of its pathway.

1. glucose transport (uniport)
   D-Glucose [extracellular space] <=> D-Glucose [cytosol]
   Genes: SLC2A7 or SLC2A8 or SLC2A9 or SLC2A9 or SLC2A10 or SLC2A11 or SLC2A12 or SLC2A2 or SLC2A1 or SLC2A3 or SLC2A4 or SLC2A6 or SLC2A14

2. ornithine transport via diffusion (extracellular to cytosol)
   Ornithine [extracellular space] <=> Ornithine [cytosol]
   Genes: SLC7A1 or SLC7A2 or SLC7A3

3. r0838
   Ammonium [cytosol] <=> Ammonium [mitochondrion]
   Genes: HIBCH

4. MAL Lte
   L-Malate [extracellular space] <=> L-Malate [cytosol]

5. 2AOBUTtm
   L-2-Amino-3-oxobutanoate [cytosol] <=> L-2-Amino-3-oxobutanoate [mitochondrion]

6. Kt
   potassium [cytosol] => potassium [extracellular space]

7. R1coa_hs_ter
   R group 1 Coenzyme A homo sapiens [cytosol] <=> R group 1 Coenzyme A homo sapiens [endoplasmic reticulum]